Gut microbiome atlas model msp_0938: Fatty acid biosynthesis
Organism: [Firmicutes] bacterium CAG:536 (metagenomic species pangenome msp_0938)
34 reactions.
The model file names no subsystems; reactions are grouped by the subsystem or pathway that their identifiers have in BiGG, VMH, KEGG or MetaCyc, so a group may be only a fragment of its pathway.

1. Acetyl-CoA:carbon-dioxide ligase (ADP-forming) (rxn00533), EC 6.4.1.2
   ATP + Acetyl-CoA + H2CO3 ⇌ ADP + Phosphate + H+ + Malonyl-CoA  (cytosol)

2. malonyl-ACP:[acyl-carrier-protein] transferase (rxn05465), EC 2.3.1.0, 2.3.1.39, 2.3.1.85, 2.3.1.86
   Malonyl-CoA + ACP ⇌ CoA + Malonyl-acyl-carrierprotein-  (cytosol)

3. Octanoyl-[acyl-carrier protein]:malonyl-[acyl-carrier-protein] (rxn05343), EC 2.3.1.41, 2.3.1.85, 2.3.1.86, 2.3.1.179, 2.3.1.180
   H+ + Octanoyl-ACP + Malonyl-acyl-carrierprotein- → CO2 + 3-oxodecanoyl-acp + ACP  (cytosol)

4. (3R)-3-Hydroxydecanoyl-[acyl-carrier-protein]:NADP+ oxidoreductase (rxn05338), EC 1.1.1.100, 2.3.1.85, 2.3.1.86
   NADPH + H+ + 3-oxodecanoyl-acp → NADP + (R)-3-Hydroxydecanoyl-[acyl-carrier protein]  (cytosol)

5. (3R)-3-Hydroxybutanoyl-[acyl-carrier-protein] hydro-lyase (rxn05333), EC 2.3.1.85, 2.3.1.86, 4.2.1.58, 4.2.1.60, 4.2.1.61
   (R)-3-Hydroxydecanoyl-[acyl-carrier protein] ⇌ H2O + (2E)-Decenoyl-[acp]  (cytosol)

6. Decanoyl-[acyl-carrier protein]:malonyl-CoA (rxn05327), EC 1.3.1.9, 2.3.1.86
   NADH + H+ + (2E)-Decenoyl-[acp] → NAD + Decanoyl-ACP  (cytosol)

7. Decanoyl-[acyl-carrier protein]:malonyl-[acyl-carrier-protein] (rxn05348), EC 2.3.1.41, 2.3.1.85, 2.3.1.86, 2.3.1.179, 2.3.1.180
   H+ + Decanoyl-ACP + Malonyl-acyl-carrierprotein- → CO2 + 3-oxododecanoyl-acp + ACP  (cytosol)

8. (3R)-3-Hydroxydodecanoyl-[acyl-carrier-protein]:NADP+ oxidoreductase (rxn05340), EC 1.1.1.100, 2.3.1.85, 2.3.1.86
   NADPH + H+ + 3-oxododecanoyl-acp → NADP + D-3-Hydroxydodecanoyl-[acp]  (cytosol)

9. (3R)-3-Hydroxybutanoyl-[acyl-carrier-protein] hydro-lyase (rxn05331), EC 2.3.1.85, 2.3.1.86, 4.2.1.58, 4.2.1.60, 4.2.1.61
   D-3-Hydroxydodecanoyl-[acp] ⇌ H2O + (2E)-Dodecenoyl-[acp]  (cytosol)

10. Dodecanoyl-[acyl-carrier protein]:malonyl-CoA (rxn05324), EC 1.3.1.9, 2.3.1.86
   NADH + H+ + (2E)-Dodecenoyl-[acp] → NAD + Dodecanoyl-ACP  (cytosol)

11. dodecanoyl-[acyl-carrier-protein]:malonyl-[acyl-carrier-protein] (rxn05345), EC 2.3.1.41, 2.3.1.85, 2.3.1.86, 2.3.1.179, 2.3.1.180
   H+ + Dodecanoyl-ACP + Malonyl-acyl-carrierprotein- → CO2 + 3-oxotetradecanoyl-acp + ACP  (cytosol)

12. (3R)-3-Hydroxytetradecanoyl-[acyl-carrier-protein]:NADP+ (rxn05342), EC 1.1.1.100, 2.3.1.85, 2.3.1.86
   NADPH + H+ + 3-oxotetradecanoyl-acp → NADP + HMA  (cytosol)

13. (3R)-3-Hydroxypalmitoyl-[acyl-carrier-protein] hydro-lyase (rxn05335), EC 2.3.1.85, 2.3.1.86, 4.2.1.61
   HMA ⇌ H2O + (2E)-Tetradecenoyl-[acp]  (cytosol)

14. Tetradecanoyl-[acyl-carrier protein]:malonyl-CoA (rxn05323), EC 1.3.1.9, 2.3.1.86
   NADH + H+ + (2E)-Tetradecenoyl-[acp] → NAD + Myristoyl-ACP  (cytosol)

15. Tetradecanoyl-[acyl-carrier protein]:malonyl-[acyl-carrier-protein] (rxn05344), EC 2.3.1.41, 2.3.1.85, 2.3.1.86, 2.3.1.179, 2.3.1.180
   H+ + Myristoyl-ACP + Malonyl-acyl-carrierprotein- → CO2 + 3-oxohexadecanoyl-acp + ACP  (cytosol)

16. (3R)-3-Hydroxypalmitoyl-[acyl-carrier-protein]:NADP+ oxidoreductase (rxn05336), EC 1.1.1.100, 2.3.1.85, 2.3.1.86
   NADPH + H+ + 3-oxohexadecanoyl-acp → NADP + R-3-hydroxypalmitoyl-acyl-carrierprotein-  (cytosol)

17. (3R)-3-Hydroxypalmitoyl-[acyl-carrier-protein] hydro-lyase (rxn05332), EC 2.3.1.85, 2.3.1.86, 4.2.1.61
   R-3-hydroxypalmitoyl-acyl-carrierprotein- ⇌ H2O + (2E)-Hexadecenoyl-[acp]  (cytosol)

18. Hexadecanoyl-[acyl-carrier protein]:malonyl-CoA (rxn05328), EC 1.3.1.9, 2.3.1.86
   NADH + H+ + (2E)-Hexadecenoyl-[acp] → NAD + hexadecanoyl-acp  (cytosol)

19. butyryl-[acyl-carrier protein]:malonyl-[acyl-carrier-protein] (rxn05346), EC 2.3.1.41, 2.3.1.85, 2.3.1.86, 2.3.1.179, 2.3.1.180
   H+ + Butyryl-ACP + Malonyl-acyl-carrierprotein- → CO2 + 3-Oxohexanoyl-[acp] + ACP  (cytosol)

20. (3R)-3-Hydroxyhexanoyl-[acyl-carrier-protein]:NADP+ oxidoreductase (rxn05337), EC 1.1.1.100, 2.3.1.85, 2.3.1.86
   NADPH + H+ + 3-Oxohexanoyl-[acp] → NADP + D-3-Hydroxyhexanoyl-[acp]  (cytosol)

21. (3R)-3-Hydroxybutanoyl-[acyl-carrier-protein] hydro-lyase (rxn05330), EC 2.3.1.85, 2.3.1.86, 4.2.1.58
   D-3-Hydroxyhexanoyl-[acp] ⇌ H2O + (2E)-Hexenoyl-[acp]  (cytosol)

22. Hexanoyl-[acyl-carrier protein]:malonyl-CoA (rxn05326), EC 1.3.1.9, 2.3.1.86
   NADH + H+ + (2E)-Hexenoyl-[acp] → NAD + Hexanoyl-ACP  (cytosol)

23. hexanoyl-[acyl-carrier protein]:malonyl-[acyl-carrier-protein] (rxn05350), EC 2.3.1.41, 2.3.1.85, 2.3.1.86, 2.3.1.179, 2.3.1.180
   H+ + Hexanoyl-ACP + Malonyl-acyl-carrierprotein- → CO2 + 3-oxooctanoyl-acp + ACP  (cytosol)

24. (3R)-3-Hydroxyoctanoyl-[acyl-carrier-protein]:NADP+ oxidoreductase (rxn05341), EC 1.1.1.100, 2.3.1.85, 2.3.1.86
   NADPH + H+ + 3-oxooctanoyl-acp → NADP + (R)-3-Hydroxyoctanoyl-[acyl-carrier protein]  (cytosol)

25. (3R)-3-Hydroxybutanoyl-[acyl-carrier-protein] hydro-lyase (rxn05334), EC 2.3.1.85, 2.3.1.86, 4.2.1.58, 4.2.1.59, 4.2.1.61
   (R)-3-Hydroxyoctanoyl-[acyl-carrier protein] ⇌ H2O + (2E)-Octenoyl-[acp]  (cytosol)

26. Octanoyl-[acyl-carrier protein]:malonyl-CoA (rxn05325), EC 1.3.1.9, 2.3.1.86
   NADH + H+ + (2E)-Octenoyl-[acp] → NAD + Octanoyl-ACP  (cytosol)

27. Acyl-[acyl-carrier-protein]:malonyl-[acyl-carrier-protein] (rxn05347), EC 2.3.1.41, 2.3.1.85, 2.3.1.86, 2.3.1.179, 2.3.1.180
   H+ + Malonyl-acyl-carrierprotein- + Acetyl-ACP → CO2 + Acetoacetyl-ACP + ACP  (cytosol)

28. (3R)-3-Hydroxybutanoyl-[acyl-carrier protein]:NADP+ oxidoreductase (rxn05339), EC 1.1.1.100, 2.3.1.85, 2.3.1.86
   NADP + (R)-3-Hydroxybutanoyl-[acyl-carrier protein] ⇌ NADPH + H+ + Acetoacetyl-ACP  (cytosol)

29. Palmitate:CoA ligase (AMP-forming) (rxn00947), EC 6.2.1.3
   ATP + CoA + H+ + Palmitate → PPi + AMP + Palmitoyl-CoA  (cytosol)

30. (3R)-3-Hydroxybutanoyl-[acyl-carrier-protein] hydro-lyase (rxn05329), EC 4.2.1.58
   (R)-3-Hydroxybutanoyl-[acyl-carrier protein] ⇌ H2O + But-2-enoyl-[acyl-carrier protein]  (cytosol)

31. Butyryl-[acyl-carrier protein]:malonyl-CoA (rxn05322), EC 1.3.1.9, 2.3.1.86
   NADH + H+ + But-2-enoyl-[acyl-carrier protein] → NAD + Butyryl-ACP  (cytosol)

32. 3oxoacyl-acp reductase (c18:0) (rxn07577), EC 1.1.1.100
   NADPH + H+ + 3-Oxostearoyl-[acp] → NADP + 3-Hydroxystearoyl-[acp]  (cytosol)

33. 3hydroxyacyl-acp dehydratase (c18:0) (rxn07578), EC 4.2.1.-
   H2O + (2E)-Octadecenoyl-[acp] → 3-Hydroxystearoyl-[acp]  (cytosol)

34. rxn07579, EC 1.3.1.-
   NADH + H+ + (2E)-Octadecenoyl-[acp] → NAD + Stearoyl-[acyl-carrier protein]  (cytosol)